Transport in Hymenobacter swuensis DY53
Subsystem of KBase model GCF_000576555.1, a genome-scale metabolic model of Hymenobacter swuensis DY53. It holds 58 reactions and 35 genes.
The model file names no subsystems; reactions are grouped by the subsystem or pathway that their identifiers have in BiGG, VMH, KEGG or MetaCyc, so a group may be only a fragment of its pathway.

1. ADNt2r (rxn05318_c0)
   H+ [extracellular space] + Adenosine [extracellular space] ⇌ H+ [cytosol] + Adenosine [cytosol]
   Genes: HSW_RS03955

2. Lead (Pb+2) ABC transporter (rxn10344_c0)
   H2O [cytosol] + ATP [cytosol] + Pb [cytosol] → ADP [cytosol] + Phosphate [cytosol] + H+ [cytosol] + Pb [extracellular space]
   Genes: HSW_RS01600 and HSW_RS22640 and HSW_RS07555 and HSW_RS00575 and HSW_RS07550 and HSW_RS10775

3. oligopeptide-transporting ATPase (rxn05542_c0), EC 3.6.3.23, 3.A.1.5.-
   H2O [cytosol] + ATP [cytosol] + L-alanylglycine [extracellular space] → ADP [cytosol] + Phosphate [cytosol] + H+ [cytosol] + L-alanylglycine [cytosol]
   Genes: HSW_RS08440 or HSW_RS21900 or HSW_RS16110

4. deoxyuridine transport in via proton symport (rxn09685_c0)
   H+ [extracellular space] + Deoxyuridine [extracellular space] ⇌ H+ [cytosol] + Deoxyuridine [cytosol]
   Genes: HSW_RS03955

5. Dipeptide transport via ABC system (ala-thr) (rxn05545_c0), EC 3.A.1.5.-
   H2O [cytosol] + ATP [cytosol] + ala-L-Thr-L [extracellular space] → ADP [cytosol] + Phosphate [cytosol] + H+ [cytosol] + ala-L-Thr-L [cytosol]
   Genes: HSW_RS08440 or HSW_RS21900 or HSW_RS16110

6. phosphate ABC transporter permease protein (rxn11268_c0)
   PPi [cytosol] + H+ [cytosol] → PPi [extracellular space] + H+ [extracellular space]
   Genes: HSW_RS21865

7. Dipeptide transport via ABC system (ala-glu) (rxn05541_c0), EC 3.A.1.5.-
   H2O [cytosol] + ATP [cytosol] + ala-L-glu-L [extracellular space] → ADP [cytosol] + Phosphate [cytosol] + H+ [cytosol] + ala-L-glu-L [cytosol]
   Genes: HSW_RS08440 or HSW_RS21900 or HSW_RS16110

8. INSt2r (rxn05316_c0)
   H+ [extracellular space] + Inosine [extracellular space] ⇌ H+ [cytosol] + Inosine [cytosol]
   Genes: HSW_RS03955

9. Transport of cytidine, extracellular (rxn05198_c0)
   H+ [extracellular space] + Cytidine [extracellular space] ⇌ H+ [cytosol] + Cytidine [cytosol]
   Genes: HSW_RS03955

10. Transport of thymidine, extracellular (rxn05200_c0)
   H+ [extracellular space] + Thymidine [extracellular space] ⇌ H+ [cytosol] + Thymidine [cytosol]
   Genes: HSW_RS03955

11. oligopeptide-transporting ATPase (rxn05539_c0), EC 3.6.3.23, 3.A.1.5.-
   H2O [cytosol] + ATP [cytosol] + Cys-Gly [extracellular space] → ADP [cytosol] + Phosphate [cytosol] + H+ [cytosol] + Cys-Gly [cytosol]
   Genes: HSW_RS08440 or HSW_RS21900 or HSW_RS16110

12. Ammonia transport via diffusion (rxn05466_c0)
   NH3 [extracellular space] ⇌ NH3 [cytosol]
   Genes: HSW_RS19845 and HSW_RS04845

13. oligopeptide-transporting ATPase (rxn05535_c0), EC 3.6.3.23, 3.A.1.5.-
   H2O [cytosol] + ATP [cytosol] + Gly-Met [extracellular space] → ADP [cytosol] + Phosphate [cytosol] + H+ [cytosol] + Gly-Met [cytosol]
   Genes: HSW_RS08440 or HSW_RS21900 or HSW_RS16110

14. cytochrome oxidase bo3 (ubiquinol-8: 2.5 protons) (rxn10113_c0)
   0.5 O2 [cytosol] + 2.5 H+ [cytosol] + Ubiquinol-8 [cytosol] → H2O [cytosol] + 2.5 H+ [extracellular space] + Ubiquinone-8 [cytosol]
   Genes: HSW_RS07290

15. Transport of deoxyadenosine, extracellular (rxn05317_c0)
   H+ [extracellular space] + Deoxyadenosine [extracellular space] ⇌ H+ [cytosol] + Deoxyadenosine [cytosol]
   Genes: HSW_RS03955

16. Hexadecanoate transport via proton symport (rxn10162_c0)
   H+ [extracellular space] + Palmitate [extracellular space] ⇌ H+ [cytosol] + Palmitate [cytosol]
   Genes: HSW_RS16555

17. oligopeptide-transporting ATPase (rxn05533_c0), EC 3.6.3.23, 3.A.1.5.-
   H2O [cytosol] + ATP [cytosol] + ala-L-asp-L [extracellular space] → ADP [cytosol] + Phosphate [cytosol] + H+ [cytosol] + ala-L-asp-L [cytosol]
   Genes: HSW_RS08440 or HSW_RS21900 or HSW_RS16110

18. Transport of deoxycytidine, extracellular (rxn05205_c0)
   H+ [extracellular space] + Deoxycytidine [extracellular space] ⇌ H+ [cytosol] + Deoxycytidine [cytosol]
   Genes: HSW_RS03955

19. Gly-Phe ABC transporters (rxn12850_c0), EC 3.A.1.5.-
   H2O [cytosol] + ATP [cytosol] + Gly-Phe [extracellular space] → ADP [cytosol] + Phosphate [cytosol] + H+ [cytosol] + Gly-Phe [cytosol]
   Genes: HSW_RS08440 or HSW_RS21900 or HSW_RS16110

20. Gly-Cys ABC transporters (rxn12848_c0), EC 3.A.1.5.-
   H2O [cytosol] + ATP [cytosol] + Gly-Cys [extracellular space] → ADP [cytosol] + Phosphate [cytosol] + H+ [cytosol] + Gly-Cys [cytosol]
   Genes: HSW_RS08440 or HSW_RS21900 or HSW_RS16110

21. deoxyguanosine transport in via proton symport (rxn09688_c0)
   H+ [extracellular space] + Deoxyguanosine [extracellular space] ⇌ H+ [cytosol] + Deoxyguanosine [cytosol]
   Genes: HSW_RS03955

22. oligopeptide-transporting ATPase (rxn05547_c0), EC 3.6.3.23, 3.A.1.5.-
   H2O [cytosol] + ATP [cytosol] + Gly-Gln [extracellular space] → ADP [cytosol] + Phosphate [cytosol] + H+ [cytosol] + Gly-Gln [cytosol]
   Genes: HSW_RS08440 or HSW_RS21900 or HSW_RS16110

23. allantoin transport in via proton symport (rxn05682_c0)
   H+ [extracellular space] + Allantoin [extracellular space] ⇌ H+ [cytosol] + Allantoin [cytosol]
   Genes: HSW_RS08050

24. deoxyinosine transport in via proton symport (rxn09687_c0)
   H+ [extracellular space] + Deoxyinosine [extracellular space] ⇌ H+ [cytosol] + Deoxyinosine [cytosol]
   Genes: HSW_RS03955

25. ATP phosphohydrolase (vitamin B12-importing) (rxn05515_c0), EC 3.6.3.33
   H2O [cytosol] + ATP [cytosol] + Vitamin B12r [extracellular space] → ADP [cytosol] + Phosphate [cytosol] + H+ [cytosol] + Vitamin B12r [cytosol]
   Genes: HSW_RS01440 and HSW_RS01445 and HSW_RS16045

26. cytosine transport in via proton symport (rxn05527_c0)
   H+ [extracellular space] + Cytosine [extracellular space] ⇌ H+ [cytosol] + Cytosine [cytosol]
   Genes: HSW_RS08050

27. Thiamine transporter (rxn09657_c0)
   H+ [extracellular space] + Thiamin [extracellular space] ⇌ H+ [cytosol] + Thiamin [cytosol]
   Genes: HSW_RS08050

28. Inorganic phosphate transporter (rxn05312_c0), EC 2.A.20.-.-
   Phosphate [extracellular space] + H+ [extracellular space] ⇌ Phosphate [cytosol] + H+ [cytosol]
   Genes: HSW_RS21865

29. ZN2t4 (rxn05315_c0)
   Zn2+ [cytosol] + H+ [extracellular space] + K+ [extracellular space] ⇌ Zn2+ [extracellular space] + H+ [cytosol] + K+ [cytosol]
   Genes: HSW_RS02690

30. Gly-Try ABC transporters (rxn12851_c0), EC 3.A.1.5.-
   H2O [cytosol] + ATP [cytosol] + Gly-Tyr [extracellular space] → ADP [cytosol] + Phosphate [cytosol] + H+ [cytosol] + Gly-Tyr [cytosol]
   Genes: HSW_RS08440 or HSW_RS21900 or HSW_RS16110

31. Proton sodium antiport (rxn05209_c0)
   H+ [cytosol] + Na+ [extracellular space] ⇌ H+ [extracellular space] + Na+ [cytosol]
   Genes: (HSW_RS18085 and HSW_RS22315) or HSW_RS02170 or HSW_RS02170

32. Tetradecanoate transport via proton symport (rxn10163_c0)
   H+ [extracellular space] + Myristic acid [extracellular space] ⇌ H+ [cytosol] + Myristic acid [cytosol]
   Genes: HSW_RS16555

33. cobalt transport in/out via permease (no H+) (rxn10474_c0)
   Co2+ [cytosol] ⇌ Co2+ [extracellular space]
   Genes: HSW_RS02520 and HSW_RS13720

34. Guanosine ion-coupled transport (rxn05204_c0)
   H+ [extracellular space] + Guanosine [extracellular space] ⇌ H+ [cytosol] + Guanosine [cytosol]
   Genes: HSW_RS03955

35. chlorideion transport out via diffusion (rxn10473_c0)
   Cl- [cytosol] ⇌ Cl- [extracellular space]
   Genes: HSW_RS13475 and HSW_RS07250

36. Transport of a-ketoglutarate, extracellular (rxn05493_c0), EC 2.A.1.6.-
   2-Oxoglutarate [extracellular space] + H+ [extracellular space] ⇌ 2-Oxoglutarate [cytosol] + H+ [cytosol]
   Genes: HSW_RS07450 and HSW_RS12400

37. oligopeptide-transporting ATPase (rxn05544_c0), EC 3.6.3.23, 3.A.1.5.-
   H2O [cytosol] + ATP [cytosol] + Ala-Leu [extracellular space] → ADP [cytosol] + Phosphate [cytosol] + H+ [cytosol] + Ala-Leu [cytosol]
   Genes: HSW_RS08440 or HSW_RS21900 or HSW_RS16110

38. cadminum transport out via antiport (rxn05517_c0)
   H+ [extracellular space] + K+ [extracellular space] + Cd2+ [cytosol] ⇌ H+ [cytosol] + K+ [cytosol] + Cd2+ [extracellular space]
   Genes: HSW_RS02690

39. ethanolamine transport in/out via proton symport (rxn05551_c0), EC 2.A.3.5.-
   H+ [extracellular space] + Aminoethanol [extracellular space] ⇌ H+ [cytosol] + Aminoethanol [cytosol]
   Genes: HSW_RS12700

40. oligopeptide-transporting ATPase (rxn05537_c0), EC 3.6.3.23
   H2O [cytosol] + ATP [cytosol] + gly-asp-L [extracellular space] → ADP [cytosol] + Phosphate [cytosol] + H+ [cytosol] + gly-asp-L [cytosol]
   Genes: HSW_RS08440 or HSW_RS21900 or HSW_RS16110

41. Dipeptide transport via ABC system (gly-pro-L) (rxn05538_c0), EC 3.A.1.5.-
   H2O [cytosol] + ATP [cytosol] + gly-pro-L [extracellular space] → ADP [cytosol] + Phosphate [cytosol] + H+ [cytosol] + gly-pro-L [cytosol]
   Genes: HSW_RS08440 or HSW_RS21900 or HSW_RS16110

42. sulfate transport in via proton symport (rxn05651_c0), EC 2.A.53.-.-
   Sulfate [extracellular space] + H+ [extracellular space] ⇌ Sulfate [cytosol] + H+ [cytosol]
   Genes: HSW_RS14765 and HSW_RS08065

43. cytochrome-c oxidase (H+/e- = 2) (rxn10043_c0), EC 1.9.3.1
   0.5 O2 [cytosol] + 6 H+ [cytosol] + 2 Cytochrome c2+ [cytosol] ⇌ H2O [cytosol] + 4 H+ [extracellular space] + 2 Cytochrome c3+ [cytosol]
   Genes: HSW_RS16415 and HSW_RS16420

44. Gly-Leu ABC transporters (rxn12849_c0), EC 3.A.1.5.-
   H2O [cytosol] + ATP [cytosol] + Gly-Leu [extracellular space] → ADP [cytosol] + Phosphate [cytosol] + H+ [cytosol] + Gly-Leu [cytosol]
   Genes: HSW_RS08440 or HSW_RS21900 or HSW_RS16110

45. O2 transport via diffusion (rxn05468_c0)
   O2 [extracellular space] ⇌ O2 [cytosol]

46. Vitamin ABC transport (rxn05187_c0)
   H2O [cytosol] + ATP [cytosol] + Vitamin B12 [extracellular space] → ADP [cytosol] + Phosphate [cytosol] + H+ [cytosol] + Vitamin B12 [cytosol]
   Genes: HSW_RS01440 and HSW_RS01445 and HSW_RS16045

47. Dipeptide transport via ABC system (gly-glu) (rxn05534_c0)
   H2O [cytosol] + ATP [cytosol] + gly-glu-L [extracellular space] → ADP [cytosol] + Phosphate [cytosol] + H+ [cytosol] + gly-glu-L [cytosol]
   Genes: HSW_RS08440 or HSW_RS21900 or HSW_RS16110

48. oligopeptide-transporting ATPase (rxn05540_c0), EC 3.6.3.23, 3.A.1.5.-
   H2O [cytosol] + ATP [cytosol] + Ala-Gln [extracellular space] → ADP [cytosol] + Phosphate [cytosol] + H+ [cytosol] + Ala-Gln [cytosol]
   Genes: HSW_RS08440 or HSW_RS21900 or HSW_RS16110

49. Uracil permease (rxn05197_c0), EC 2.A.40.-.-
   H+ [extracellular space] + Uracil [extracellular space] ⇌ H+ [cytosol] + Uracil [cytosol]
   Genes: HSW_RS08050

50. Dipeptide transport via ABC system (met-ala) (rxn05536_c0), EC 3.A.1.5.-
   H2O [cytosol] + ATP [cytosol] + met-L-ala-L [extracellular space] → ADP [cytosol] + Phosphate [cytosol] + H+ [cytosol] + met-L-ala-L [cytosol]
   Genes: HSW_RS08440 or HSW_RS21900 or HSW_RS16110

51. Dipeptide transport via ABC system (gly-asn) (rxn05546_c0), EC 3.A.1.5.-
   H2O [cytosol] + ATP [cytosol] + gly-asn-L [extracellular space] → ADP [cytosol] + Phosphate [cytosol] + H+ [cytosol] + gly-asn-L [cytosol]
   Genes: HSW_RS08440 or HSW_RS21900 or HSW_RS16110

52. Octadecanoate transport via proton symport (rxn10161_c0)
   H+ [extracellular space] + ocdca [extracellular space] ⇌ H+ [cytosol] + ocdca [cytosol]
   Genes: HSW_RS16555

53. oligopeptide-transporting ATPase (rxn05543_c0), EC 3.6.3.23, 3.A.1.5.-
   H2O [cytosol] + ATP [cytosol] + Ala-His [extracellular space] → ADP [cytosol] + Phosphate [cytosol] + H+ [cytosol] + Ala-His [cytosol]
   Genes: HSW_RS08440 or HSW_RS21900 or HSW_RS16110

54. CO2 transporter via diffusion (rxn05467_c0)
   CO2 [extracellular space] ⇌ CO2 [cytosol]

55. Copper transport via ABC system (rxn10481_c0)
   H2O [cytosol] + ATP [cytosol] + Cu2+ [extracellular space] → ADP [cytosol] + Phosphate [cytosol] + Cu2+ [cytosol] + H+ [cytosol]
   Genes: HSW_RS01600 and HSW_RS00255 and HSW_RS22640 and HSW_RS07555 and HSW_RS00575 and HSW_RS07550 and HSW_RS10775

56. Copper-transporting ATPase (rxn05528_c0), EC 3.6.3.-, 3.6.3.4, 3.A.3.-.-
   H2O [cytosol] + ATP [cytosol] + Cu2+ [cytosol] → ADP [cytosol] + Phosphate [cytosol] + Cu2+ [extracellular space] + H+ [cytosol]
   Genes: HSW_RS01600 and HSW_RS00255 and HSW_RS22640 and HSW_RS07555 and HSW_RS00575 and HSW_RS07550 and HSW_RS10775

57. Mg2+-importing ATPase (rxn10571_c0), EC 3.6.3.2, 7.2.2.m
   H2O [cytosol] + ATP [cytosol] + Mg [extracellular space] → ADP [cytosol] + Phosphate [cytosol] + H+ [cytosol] + Mg [cytosol]

58. magnesium transport in/out via permease (no H+) (rxn05616_c0), EC 1.A.35.-.-
   Mg [cytosol] ⇌ Mg [extracellular space]
   Genes: HSW_RS02520 and HSW_RS13720

Genes: HSW_RS03955, HSW_RS01600, HSW_RS22640, HSW_RS07555, HSW_RS00575, HSW_RS07550, HSW_RS10775, HSW_RS08440, HSW_RS21900, HSW_RS16110, HSW_RS21865, HSW_RS00255, HSW_RS19845, HSW_RS04845, HSW_RS07290, HSW_RS16555, HSW_RS08050, HSW_RS01440, HSW_RS01445, HSW_RS16045, HSW_RS02690, HSW_RS18085, HSW_RS22315, HSW_RS02170, HSW_RS02520, HSW_RS13720, HSW_RS13475, HSW_RS07250, HSW_RS07450, HSW_RS12400, HSW_RS12700, HSW_RS14765, HSW_RS08065, HSW_RS16415, HSW_RS16420